model_spneumoniaeR6 (BioSystemsUM/biomeneco): Valine, leucine and isoleucine biosynthesis
Organism: an organism or community that the file does not name
14 reactions and 8 genes.

1. (2R,3S)-3-Isopropylmalate+NAD+=>(2S)-2-Isopropyl-3-oxosuccinate+NADH+H+, EC 1.1.1.85
   (2R,3S)-3-Isopropylmalate + NAD+ -> NADH + (2S)-2-Isopropyl-3-oxosuccinate + H+  (cytoplasmic)
   Genes: leuB

2. (2S)-2-Isopropyl-3-oxosuccinate=>4-Methyl-2-oxopentanoate+CO2, EC 1.1.1.85
   (2S)-2-Isopropyl-3-oxosuccinate -> 4-Methyl-2-oxopentanoate + CO2  (cytoplasmic)
   Genes: leuB or spr1140

3. 4-Methyl-2-oxopentanoate+L-Glutamate=>L-Leucine+2-Oxoglutarate, EC 2.6.1.42, 2.6.1.6
   4-Methyl-2-oxopentanoate + L-Glutamate -> 2-Oxoglutarate + L-Leucine  (cytoplasmic)
   Genes: ilvE

4. (R)-2,3-Dihydroxy-3-methylpentanoate+NADP+<=>(R)-3-Hydroxy-3-methyl-2-oxopentanoate+NADPH+H+, EC 1.1.1.86
   NADP+ + (R)-2,3-Dihydroxy-3-methylpentanoate <-> H+ + NADPH + (R)-3-Hydroxy-3-methyl-2-oxopentanoate  (cytoplasmic)
   Genes: ilvC

5. (S)-2-Aceto-2-hydroxybutanoate<=>(R)-3-Hydroxy-3-methyl-2-oxopentanoate, EC 1.1.1.86, 5.4.99.3
   (S)-2-Aceto-2-hydroxybutanoate <-> (R)-3-Hydroxy-3-methyl-2-oxopentanoate  (cytoplasmic)
   Genes: ilvC

6. (R)-2,3-Dihydroxy-3-methylpentanoate=>(S)-3-Methyl-2-oxopentanoicacid+H2O, EC 4.2.1.9
   (R)-2,3-Dihydroxy-3-methylpentanoate -> H2O + (S)-3-Methyl-2-oxopentanoic acid  (cytoplasmic)
   Genes: ilvD

7. (S)-3-Methyl-2-oxopentanoicacid+L-Glutamate=>L-Isoleucine+2-Oxoglutarate, EC 2.6.1.42
   (S)-3-Methyl-2-oxopentanoic acid + L-Glutamate -> 2-Oxoglutarate + L-Isoleucine  (cytoplasmic)
   Genes: ilvE

8. L-Threonine=>2-Oxobutanoate+NH3, EC 4.3.1.19
   L-Threonine -> NH3 + 2-Oxobutanoate  (cytoplasmic)
   Genes: ilvA

9. Pyruvate+2-Oxobutanoate=>(S)-2-Aceto-2-hydroxybutanoate+CO2, EC 2.2.1.6
   Pyruvate + 2-Oxobutanoate -> (S)-2-Aceto-2-hydroxybutanoate + CO2  (cytoplasmic)
   Genes: ilvB and ilvH

10. 2Pyruvate=>(S)-2-Acetolactate+CO2, EC 2.2.1.6
   2 Pyruvate -> (S)-2-Acetolactate + CO2  (cytoplasmic)
   Genes: ilvB and ilvH

11. (S)-2-Acetolactate=>3-Hydroxy-3-methyl-2-oxobutanoicacid, EC 1.1.1.86, 5.4.99.3
   (S)-2-Acetolactate -> 3-Hydroxy-3-methyl-2-oxobutanoic acid  (cytoplasmic)
   Genes: ilvC

12. 3-Hydroxy-3-methyl-2-oxobutanoicacid+NADPH+H+=>(R)-2,3-Dihydroxy-3-methylbutanoate+NADP+, EC 1.1.1.86
   3-Hydroxy-3-methyl-2-oxobutanoic acid + H+ + NADPH -> NADP+ + (R)-2,3-Dihydroxy-3-methylbutanoate  (cytoplasmic)
   Genes: ilvC

13. (R)-2,3-Dihydroxy-3-methylbutanoate=>3-Methyl-2-oxobutanoicacid+H2O, EC 4.2.1.9
   (R)-2,3-Dihydroxy-3-methylbutanoate -> H2O + 3-Methyl-2-oxobutanoic acid  (cytoplasmic)
   Genes: ilvD

14. 3-Methyl-2-oxobutanoicacid+L-Glutamate=>L-Valine+2-Oxoglutarate, EC 2.6.1.42, 2.6.1.6
   3-Methyl-2-oxobutanoic acid + L-Glutamate -> L-Valine + 2-Oxoglutarate  (cytoplasmic)
   Genes: ilvE

Genes: leuB, spr1140, ilvC, ilvD, ilvA, ilvE, ilvB, ilvH